Glycine, serine and threonine metabolism - Roseburia sp. 831b
KEGG pathway rose00260
Organism: Roseburia sp. 831b (Prokaryotes > Bacteria > Clostridia > Roseburia)
Genes are placed on KEGG's reference pathway by orthology. The organism may not use every step.
Only part of this genome's gene assignments is listed here.
Class: Metabolism > Amino acid metabolism

Serine is derived from 3-phospho-D-glycerate, an intermediate of glycolysis, and glycine is derived from serine. Threonine is an essential amino acid, which animals cannot synthesize. In bacteria and plants, threonine is derived from aspartate.

## Reactions
- L-Serine => Pyruvate. L-Serine <=> Pyruvate + Ammonia (R00220, EC 4.3.1.19). Catalysed by threonine dehydratase: ilvA (BIV16_03435).
- 3-Phosphonooxypyruvate <=> O-Phospho-L-serine. O-Phospho-L-serine + 2-Oxoglutarate <=> 3-Phosphonooxypyruvate + L-Glutamate (R04173, EC 2.6.1.52). Catalysed by phosphoserine aminotransferase: serC (BIV16_03975).
- L-Threonine => 2-Oxobutanoate. L-Threonine <=> 2-Oxobutanoate + Ammonia (R00996, EC 4.3.1.19). Catalysed by threonine dehydratase: ilvA.
